Biosynthesis of unsaturated fatty acids in an unnamed organism
Subsystem of iJB785 (BioModels BIOMD0000001083), a genome-scale metabolic model of an unnamed organism. It holds 1 reaction and 1 gene.
The model assigns no subsystems; reactions are grouped by the KEGG pathway of their KEGG reaction, so a group may be only a fragment of its pathway.

1. 3-hydroxyacyl-[acyl-carrier-protein] dehydratase (n-C18:0), EC 4.2.1.61, 4.2.1.-, 2.3.1.-
   (R)-3-Hydroxyoctadecanoyl-[acyl-carrier protein] <-> H2O + Trans-octadec-2-enoyl-[acyl-carrier protein]  (cytosol)
   Genes: SYNPCC7942_RS04785
   KEGG R07764; MetaNetX MNXR94883